Glycerolipid metabolism in Escherichia coli O17:K52:H18 (strain UMN026 / ExPEC)
Subsystem of Path2Models BMID000000141933, a genome-scale metabolic model of Escherichia coli O17:K52:H18 (strain UMN026 / ExPEC). It holds 12 reactions and 13 genes.
The model assigns no subsystems; reactions are grouped by the KEGG pathway of their KEGG reaction, so a group may be only a fragment of its pathway. Arrows are two-way because the pipeline did not curate directions.

reaction | equation | compartment | EC | gene rule | PMID
ATP:(R)-glycerate 3-phosphotransferase | H(+) + 3-phospho-D-glycerate + ADP <=> D-glycerate + ATP | intracellular | 2.7.1.31 | ECUMN_0554 or ECUMN_3606 | -
ATP:glycerone phosphotransferase | H(+) + ADP + glycerone phosphate <=> ATP + glycerone | intracellular | 2.7.1.29 | ECUMN_1495 or ECUMN_1496 | -
glycerol:NAD+ 2-oxidoreductase | H(+) + NADH(2-) + glycerone <=> NAD(+) + alditol | intracellular | 1.1.1.1, 1.1.1.14, 1.1.1.287, 1.1.1.6, 1.1.99.22 | ECUMN_4477 | -
ATP:glycerol 3-phosphotransferase | H(+) + sn-glycerol 3-phosphate(2-) + ADP <=> ATP + alditol | intracellular | 2.7.1.30 | ECUMN_4454 | -
glycerol:NADP+ 2-oxidoreductase (glycerone-forming) | H(+) + glycerone + NADPH <=> NADP(+) + alditol | intracellular | 1.1.1.-, 1.1.1.156 | ECUMN_4477 | -
sn-glycerol-3-phosphate phosphohydrolase | H2O + sn-glycerol 3-phosphate(2-) <=> alditol + phosphate | intracellular | 3.1.3.21 | ECUMN_4454 | -
Digalactosyl-diacylglycerol galactohydrolase | 3-[alpha-D-galactosyl-(1->6)-beta-D-galactosyl]-1,2-diacyl-sn-glycerol + H2O <=> D-galactopyranose + 1,2-diacyl-3-beta-D-galactosyl-sn-glycerol | intracellular | 3.2.1.22 | ECUMN_4651 | -
acyl-CoA:1-acyl-sn-glycerol-3-phosphate 2-O-acyltransferase | a 1,2-diacylglycerol-3-phosphate + CoA <=> 1-acyl-sn-glycerol 3-phosphate + acyl-CoA | intracellular | 2.3.1.51 | ECUMN_3501 | -
acyl-CoA:sn-glycerol-3-phosphate 1-O-acyltransferase | CoA + 1-acyl-sn-glycerol 3-phosphate <=> acyl-CoA + sn-glycerol 3-phosphate(2-) | intracellular | 2.3.1.15 | ECUMN_1265 or ECUMN_3542 or ECUMN_4575 | -
Phosphatidylglycerol:membrane-derived-oligosaccharide-D-glucose glycerophosphotransferase | Diglucosyl-diacylglycerol + sn-glycerol 3-phosphate(2-) <=> Glycerophosphoglycoglycerolipid + 1,2-diacyl-sn-glycerol | intracellular | 2.7.8.20 | ECUMN_4982 | -
ATP:1,2-diacylglycerol 3-phosphotransferase | H(+) + a 1,2-diacylglycerol-3-phosphate + ADP <=> ATP + 1,2-diacyl-sn-glycerol | intracellular | 2.7.1.107 | ECUMN_4576 | -
1,2-diacyl-sn-glycerol 3-phosphate phosphohydrolase | 1,2-diacyl-sn-glycerol + phosphate <=> a 1,2-diacylglycerol-3-phosphate + H2O | intracellular | 3.1.3.4, 3.1.3.81 | ECUMN_4576 | -